One subsystem of Strepto (27410/group-assignment-2021-Group-69420-lycopene-production-in-S.cerevisiae), a genome-scale metabolic model of an organism or community that the file does not name: 109 reactions and 51 genes.
The model file names no subsystems; reactions are grouped by the subsystem or pathway that their identifiers have in BiGG, VMH, KEGG or MetaCyc, so a group may be only a fragment of its pathway.

- Acetoacetyl-ACP + H+ + NADPH <-> (3R)-3-Hydroxyacyl-[acyl-carrier protein] + NADP+ in the cytosol. 3-oxoacyl-[acyl-carrier-protein] reductase (n-C4:0) (EC 1.1.1.100), encoded by WP_003971753.1 or WP_003973892.1 or WP_003977492.1 or WP_011027734.1 or WP_037666015.1.
- (3R)-3-Hydroxyacyl-[acyl-carrier protein] -> But-2-enoyl-[acyl-carrier protein] + H2O in the cytosol. 3-hydroxyacyl-[acyl-carrier-protein] dehydratase (n-C4:0) (EC 4.2.1.58), no gene assigned.
- But-2-enoyl-[acyl-carrier protein] + H+ + NADH -> Butyryl-ACP (n-C4:0ACP) + NAD+ in the cytosol. Enoyl-[acyl-carrier-protein] reductase (NADH) (n-C4:0) (EC 2.3.1.-), no gene assigned.
- Butyryl-ACP (n-C4:0ACP) + H+ + Malonyl-[acyl-carrier protein] -> 3-Oxohexanoyl-[acyl-carrier protein] + Acyl carrier protein + CO2 in the cytosol. 3-oxoacyl-[acyl-carrier-protein] synthase (n-C6:0) (EC 2.3.1.86), encoded by WP_011028323.1 or WP_011030513.1 or WP_011030514.1.
- 3-Oxohexanoyl-[acyl-carrier protein] + H+ + NADPH <-> (R)-3-Hydroxyhexanoyl-[acyl-carrier protein] + NADP+ in the cytosol. 3-oxoacyl-[acyl-carrier-protein] reductase (n-C6:0) (EC 2.3.1.86), encoded by WP_003971753.1 or WP_003973892.1 or WP_003977492.1 or WP_011027734.1 or WP_037666015.1.
- (R)-3-Hydroxyhexanoyl-[acyl-carrier protein] -> H2O + Trans-Hex-2-enoyl-[acyl-carrier protein] in the cytosol. 3-hydroxyacyl-[acyl-carrier-protein] dehydratase (n-C6:0) (EC 4.2.1.59), no gene assigned.
- H+ + NADH + Trans-Hex-2-enoyl-[acyl-carrier protein] -> Hexanoyl-ACP (n-C6:0ACP) + NAD+ in the cytosol. Enoyl-[acyl-carrier-protein] reductase (NADH) (n-C6:0) (EC 2.3.1.-), no gene assigned.
- H+ + Hexanoyl-ACP (n-C6:0ACP) + Malonyl-[acyl-carrier protein] -> 3-Oxooctanoyl-[acyl-carrier protein] + Acyl carrier protein + CO2 in the cytosol. 3-oxoacyl-[acyl-carrier-protein] synthase (n-C8:0) (EC 2.3.1.86), encoded by WP_011028323.1 or WP_011030513.1 or WP_011030514.1.
- 3-Oxooctanoyl-[acyl-carrier protein] + H+ + NADPH <-> (R)-3-Hydroxyoctanoyl-[acyl-carrier protein] + NADP+ in the cytosol. 3-oxoacyl-[acyl-carrier-protein] reductase (n-C8:0) (EC 2.3.1.86), encoded by WP_003971753.1 or WP_003973892.1 or WP_003977492.1 or WP_011027734.1 or WP_037666015.1.
- (R)-3-Hydroxyoctanoyl-[acyl-carrier protein] -> H2O + Trans-Oct-2-enoyl-[acyl-carrier protein] in the cytosol. 3-hydroxyacyl-[acyl-carrier-protein] dehydratase (n-C8:0) (EC 4.2.1.59), no gene assigned.
- H+ + NADPH + Trans-Oct-2-enoyl-[acyl-carrier protein] -> NADP+ + Octanoyl-ACP (n-C8:0ACP) in the cytosol. Enoyl-[acyl-carrier-protein] reductase (NADPH) (n-C8:0) (EC 2.3.1.86), no gene assigned.
- H+ + Malonyl-[acyl-carrier protein] + Octanoyl-ACP (n-C8:0ACP) -> 3-Oxodecanoyl-[acyl-carrier protein] + Acyl carrier protein + CO2 in the cytosol. 3-oxoacyl-[acyl-carrier-protein] synthase (n-C10:0) (EC 2.3.1.86), encoded by WP_011028323.1 or WP_011030513.1 or WP_011030514.1.
- 3-Oxodecanoyl-[acyl-carrier protein] + H+ + NADPH <-> (R)-3-Hydroxydecanoyl-[acyl-carrier protein] + NADP+ in the cytosol. 3-oxoacyl-[acyl-carrier-protein] reductase (n-C10:0) (EC 2.3.1.86), encoded by WP_003971753.1 or WP_003973892.1 or WP_003977492.1 or WP_011027734.1 or WP_037666015.1.
- (R)-3-Hydroxydecanoyl-[acyl-carrier protein] -> H2O + Trans-Dec-2-enoyl-[acyl-carrier protein] in the cytosol. 3-hydroxyacyl-[acyl-carrier-protein] dehydratase (n-C10:0) (EC 4.2.1.59), no gene assigned.
- Trans-Dec-2-enoyl-[acyl-carrier protein] <-> Cis-dec-3-enoyl-[acyl-carrier protein] (n-C10:1) in the cytosol. Trans-2-decenoyl-ACP isomerase, no gene assigned.
- Cis-dec-3-enoyl-[acyl-carrier protein] (n-C10:1) + H+ + Malonyl-[acyl-carrier protein] -> 3-oxo-cis-dodec-5-enoyl-[acyl-carrier protein] + Acyl carrier protein + CO2 in the cytosol. 3-oxoacyl-[acyl-carrier-protein] synthase (n-C12:1) (EC 2.3.1.41), encoded by WP_011030513.1 or WP_011030514.1.
- 3-oxo-cis-dodec-5-enoyl-[acyl-carrier protein] + H+ + NADPH -> (R)-3-hydroxy-cis-dodec-5-enoyl-[acyl-carrier protein] + NADP+ in the cytosol. 3-oxoacyl-[acyl-carrier-protein] reductase (n-C12:1) (EC 1.1.1.100), encoded by WP_003971753.1 or WP_003973892.1 or WP_003977492.1 or WP_011027734.1 or WP_037666015.1.
- (R)-3-hydroxy-cis-dodec-5-enoyl-[acyl-carrier protein] -> H2O + Trans-3-cis-5-dodecenoyl-[acyl-carrier protein] in the cytosol. 3-hydroxyacyl-[acyl-carrier-protein] dehydratase (n-C12:1) (EC 4.2.1.61), no gene assigned.
- H+ + NADH + Trans-3-cis-5-dodecenoyl-[acyl-carrier protein] -> Cis-dodec-5-enoyl-[acyl-carrier protein] (n-C12:1) + NAD+ in the cytosol. Enoyl-[acyl-carrier-protein] reductase (NADH) (n-C12:1) (EC 1.3.1.9), no gene assigned.
- Cis-dodec-5-enoyl-[acyl-carrier protein] (n-C12:1) + H+ + Malonyl-[acyl-carrier protein] -> 3-oxo-cis-myristol-7-eoyl-[acyl-carrier protein] + Acyl carrier protein + CO2 in the cytosol. 3-oxoacyl-[acyl-carrier-protein] synthase (n-C14:1) (EC 2.3.1.41), encoded by WP_011030513.1 or WP_011030514.1.
- 3-oxo-cis-myristol-7-eoyl-[acyl-carrier protein] + H+ + NADPH -> (R)-3-hydroxy-cis-myristol-7-eoyl-[acyl-carrier protein] + NADP+ in the cytosol. 3-oxoacyl-[acyl-carrier-protein] reductase (n-C14:1) (EC 1.1.1.100), encoded by WP_003971753.1 or WP_003973892.1 or WP_003977492.1 or WP_011027734.1 or WP_037666015.1.
- (R)-3-hydroxy-cis-myristol-7-eoyl-[acyl-carrier protein] -> H2O + Trans-3-cis-7-myristoleoyl-[acyl-carrier protein] in the cytosol. 3-hydroxyacyl-[acyl-carrier-protein] dehydratase (n-C14:1) (EC 4.2.1.61), no gene assigned.
- H+ + NADH + Trans-3-cis-7-myristoleoyl-[acyl-carrier protein] -> NAD+ + Cis-tetradec-7-enoyl-[acyl-carrier protein] (n-C14:1) in the cytosol. Enoyl-[acyl-carrier-protein] reductase (NADH) (n-C14:1) (EC 1.3.1.9), no gene assigned.
- H+ + Malonyl-[acyl-carrier protein] + Cis-tetradec-7-enoyl-[acyl-carrier protein] (n-C14:1) -> 3-oxo-cis-palm-9-eoyl-[acyl-carrier protein] + Acyl carrier protein + CO2 in the cytosol. 3-oxoacyl-[acyl-carrier-protein] synthase (n-C16:1) (EC 2.3.1.41), encoded by WP_011030513.1 or WP_011030514.1.
- 3-oxo-cis-palm-9-eoyl-[acyl-carrier protein] + H+ + NADPH -> (R)-3-hydroxy-cis-palm-9-eoyl-[acyl-carrier protein] + NADP+ in the cytosol. 3-oxoacyl-[acyl-carrier-protein] reductase (n-C16:1) (EC 1.1.1.100), encoded by WP_003971753.1 or WP_003973892.1 or WP_003977492.1 or WP_011027734.1 or WP_037666015.1.
- (R)-3-hydroxy-cis-palm-9-eoyl-[acyl-carrier protein] -> H2O + Trans-3-cis-9-palmitoleoyl-[acyl-carrier protein] in the cytosol. 3-hydroxyacyl-[acyl-carrier-protein] dehydratase (n-C16:1) (EC 4.2.1.61), no gene assigned.
- H+ + NADPH + Trans-3-cis-9-palmitoleoyl-[acyl-carrier protein] -> Cis-hexadec-9-enoyl-[acyl-carrier protein] (n-C16:1) + NADP+ in the cytosol. Enoyl-[acyl-carrier-protein] reductase (NADPH) (n-C16:1) (EC 1.3.1.10), no gene assigned.
- H+ + Cis-hexadec-9-enoyl-[acyl-carrier protein] (n-C16:1) + Malonyl-[acyl-carrier protein] -> 3-oxo-cis-vacc-11-enoyl-[acyl-carrier protein] + Acyl carrier protein + CO2 in the cytosol. 3-oxoacyl-[acyl-carrier-protein] synthase (n-C18:1) (EC 2.3.1.179), encoded by WP_011028323.1 or WP_011030513.1 or WP_011030514.1.
- 3-oxo-cis-vacc-11-enoyl-[acyl-carrier protein] + H+ + NADPH -> (R)-3-hydroxy-cis-vacc-11-enoyl-[acyl-carrier protein] + NADP+ in the cytosol. 3-oxoacyl-[acyl-carrier-protein] reductase (n-C18:1) (EC 1.1.1.100), encoded by WP_003971753.1 or WP_003973892.1 or WP_003977492.1 or WP_011027734.1 or WP_037666015.1.
- (R)-3-hydroxy-cis-vacc-11-enoyl-[acyl-carrier protein] -> H2O + Trans-3-cis-11-vacceoyl-[acyl-carrier protein] in the cytosol. 3-hydroxyacyl-[acyl-carrier-protein] dehydratase (n-C18:1) (EC 4.2.1.61), no gene assigned.
- H+ + NADH + Trans-3-cis-11-vacceoyl-[acyl-carrier protein] -> NAD+ + Cis-octadec-11-enoyl-[acyl-carrier protein] (n-C18:1) in the cytosol. Enoyl-[acyl-carrier-protein] reductase (NADH) (n-C18:1) (EC 1.3.1.9), no gene assigned.
- Acyl carrier protein + ATP + Tetradecanoate (n-C14:0) -> AMP + Myristoyl-ACP (n-C14:0ACP) + Diphosphate in the cytosol. Acyl-[acyl-carrier-protein] synthetase (n-C14:0) (EC 6.2.1.20), encoded by WP_003978314.1 or WP_011030521.1.
- H+ + Malonyl-[acyl-carrier protein] + Myristoyl-ACP (n-C14:0ACP) -> 3-Oxohexadecanoyl-[acyl-carrier protein] + Acyl carrier protein + CO2 in the cytosol. 3-oxoacyl-[acyl-carrier-protein] synthase (n-C16:0) (EC 2.3.1.86), encoded by WP_011028323.1 or WP_011030513.1 or WP_011030514.1.
- 3-Oxohexadecanoyl-[acyl-carrier protein] + H+ + NADPH <-> R-3-hydroxypalmitoyl-[acyl-carrier protein] + NADP+ in the cytosol. 3-oxoacyl-[acyl-carrier-protein] reductase (n-C16:0) (EC 2.3.1.86), encoded by WP_003971753.1 or WP_003973892.1 or WP_003977492.1 or WP_011027734.1 or WP_037666015.1.
- R-3-hydroxypalmitoyl-[acyl-carrier protein] -> H2O + Trans-Hexadec-2-enoyl-[acyl-carrier protein] in the cytosol. 3-hydroxyacyl-[acyl-carrier-protein] dehydratase (n-C16:0) (EC 4.2.1.59), no gene assigned.
- H+ + NADH + Trans-Hexadec-2-enoyl-[acyl-carrier protein] -> NAD+ + Palmitoyl-ACP (n-C16:0ACP) in the cytosol. Enoyl-[acyl-carrier-protein] reductase (NADH) (n-C16:0) (EC 1.3.1.9), no gene assigned.
- H+ + Malonyl-[acyl-carrier protein] + Palmitoyl-ACP (n-C16:0ACP) -> 3-Oxooctadecanoyl-[acyl-carrier protein] + Acyl carrier protein + CO2 in the cytosol. 3-oxoacyl-[acyl-carrier-protein] synthase (n-C18:0) (EC 2.3.1.41), encoded by WP_011028323.1 or WP_011030513.1 or WP_011030514.1.
- 3-Oxooctadecanoyl-[acyl-carrier protein] + H+ + NADPH <-> (R)-3-Hydroxyoctadecanoyl-[acyl-carrier protein] + NADP+ in the cytosol. 3-oxoacyl-[acyl-carrier-protein] reductase (n-C18:0) (EC 1.1.1.100), encoded by WP_003971753.1 or WP_003973892.1 or WP_003977492.1 or WP_011027734.1 or WP_037666015.1.
- (R)-3-Hydroxyoctadecanoyl-[acyl-carrier protein] -> H2O + Trans-octadec-2-enoyl-[acyl-carrier protein] in the cytosol. 3-hydroxyacyl-[acyl-carrier-protein] dehydratase (n-C18:0) (EC 4.2.1.61), no gene assigned.
- H+ + NADH + Trans-octadec-2-enoyl-[acyl-carrier protein] -> NAD+ + Octadecanoyl-ACP (n-C18:0ACP) in the cytosol. Enoyl-[acyl-carrier-protein] reductase (NADH) (n-C18:0) (EC 1.3.1.9), no gene assigned.
- Acyl carrier protein + ATP + Tetradecenoate (n-C14:1) -> AMP + Diphosphate + Cis-tetradec-7-enoyl-[acyl-carrier protein] (n-C14:1) in the cytosol. Acyl-[acyl-carrier-protein] synthetase  (n-C14:1) (EC 6.2.1.20), encoded by WP_003978314.1 or WP_011030521.1.
- H2O + Cis-tetradec-7-enoyl-[acyl-carrier protein] (n-C14:1) -> Acyl carrier protein + H+ + Tetradecenoate (n-C14:1) in the cytosol. Fatty-acyl-ACP hydrolase (EC 3.1.2.14), encoded by WP_011029785.1.
- Acyl carrier protein + ATP + Hexadecanoate (n-C16:0) -> AMP + Palmitoyl-ACP (n-C16:0ACP) + Diphosphate in the cytosol. Acyl-[acyl-carrier-protein] synthetase  (n-C16:0) (EC 6.2.1.20), encoded by WP_003978314.1 or WP_011030521.1.
- H2O + Palmitoyl-ACP (n-C16:0ACP) -> Acyl carrier protein + H+ + Hexadecanoate (n-C16:0) in the cytosol. Fatty-acyl-ACP hydrolase (EC 3.1.2.14), encoded by WP_011029785.1.
- Acyl carrier protein + ATP + Hexadecenoate (n-C16:1) -> AMP + Cis-hexadec-9-enoyl-[acyl-carrier protein] (n-C16:1) + Diphosphate in the cytosol. Acyl-[acyl-carrier-protein] synthetase  (n-C16:1), encoded by WP_003978314.1 or WP_011030521.1.
- H2O + Cis-hexadec-9-enoyl-[acyl-carrier protein] (n-C16:1) -> Acyl carrier protein + H+ + Hexadecenoate (n-C16:1) in the cytosol. Fatty-acyl-ACP hydrolase (EC 3.1.2.14), encoded by WP_011029785.1.
- Acyl carrier protein + ATP + Octadecenoate (n-C18:1) -> AMP + Cis-octadec-11-enoyl-[acyl-carrier protein] (n-C18:1) + Diphosphate in the cytosol. Acyl-[acyl-carrier-protein] synthetase  (n-C18:1), encoded by WP_003978314.1 or WP_011030521.1.
- Acyl carrier protein + ATP + Octadecanoate (n-C18:0) -> AMP + Octadecanoyl-ACP (n-C18:0ACP) + Diphosphate in the cytosol. Acyl-[acyl-carrier-protein] synthetase  (n-C18:0) (EC 6.2.1.20), encoded by WP_003978314.1 or WP_011030521.1.
- Acyl carrier protein + ATP + Dodecanoate (n-C12:0) -> AMP + Dodecanoyl-ACP (n-C12:0ACP) + Diphosphate in the cytosol. Acyl-[acyl-carrier-protein] synthetase  (n-C12:0) (EC 6.2.1.), encoded by WP_003978314.1 or WP_011030521.1.
- Dodecanoyl-ACP (n-C12:0ACP) + H+ + Malonyl-[acyl-carrier protein] -> 3-Oxotetradecanoyl-[acyl-carrier protein] + Acyl carrier protein + CO2 in the cytosol. 3-oxoacyl-[acyl-carrier-protein] synthase (n-C14:0) (EC 2.3.1.86), encoded by WP_011028323.1 or WP_011030513.1 or WP_011030514.1.
- 3-Oxotetradecanoyl-[acyl-carrier protein] + H+ + NADPH <-> (R)-3-Hydroxytetradecanoyl-[acyl-carrier protein] + NADP+ in the cytosol. 3-oxoacyl-[acyl-carrier-protein] reductase (n-C14:0) (EC 2.3.1.86), encoded by WP_003971753.1 or WP_003973892.1 or WP_003977492.1 or WP_011027734.1 or WP_037666015.1.
- Acyl carrier protein + ATP + Decanoate (n-C10:0) -> AMP + Decanoyl-ACP (n-C10:0ACP) + Diphosphate in the cytosol. Acyl-[acyl-carrier-protein] synthetase  (n-C10:0) (EC 6.2.1.20), encoded by WP_003978314.1 or WP_011030521.1.
- Decanoyl-ACP (n-C10:0ACP) + H+ + Malonyl-[acyl-carrier protein] -> 3-Oxododecanoyl-[acyl-carrier protein] + Acyl carrier protein + CO2 in the cytosol. 3-oxoacyl-[acyl-carrier-protein] synthase (n-C12:0) (EC 2.3.1.86), encoded by WP_011028323.1 or WP_011030513.1 or WP_011030514.1.
- 3-Oxododecanoyl-[acyl-carrier protein] + H+ + NADPH <-> (R)-3-Hydroxydodecanoyl-[acyl-carrier protein] + NADP+ in the cytosol. 3-oxoacyl-[acyl-carrier-protein] reductase (n-C12:0) (EC 2.3.1.86), encoded by WP_003971753.1 or WP_003973892.1 or WP_003977492.1 or WP_011027734.1 or WP_037666015.1.
- Acyl carrier protein + ATP + Octanoate (n-C8:0) -> AMP + Octanoyl-ACP (n-C8:0ACP) + Diphosphate in the cytosol. Acyl-[acyl-carrier-protein] synthetase  (n-C8:0) (EC 6.2.1.), encoded by WP_003978314.1 or WP_011030521.1.
- Dodecanoyl-ACP (n-C12:0ACP) + H2O -> Acyl carrier protein + Dodecanoate (n-C12:0) + H+ in the cytosol. Fatty-acyl-ACP hydrolase (EC 3.1.2.21), encoded by WP_011029785.1.
- H2O + Myristoyl-ACP (n-C14:0ACP) -> Acyl carrier protein + H+ + Tetradecanoate (n-C14:0) in the cytosol. Fatty-acyl-ACP hydrolase (EC 3.1.2.14), encoded by WP_011029785.1.
- 2 D-Alanine + ATP <-> ADP + D-Alanyl-D-alanine + H+ + Phosphate in the cytosol. D-alanine-D-alanine ligase (reversible) (EC 6.3.2.4), encoded by WP_003973434.1 or WP_011029110.1.
- D-Alanyl-D-alanine + ATP + UDP-N-acetylmuramoyl-L-alanyl-D-gamma-glutamyl-meso-2,6-diaminopimelate -> ADP + H+ + Phosphate + UDP-N-acetylmuramoyl-L-alanyl-D-glutamyl-meso-2,6-diaminopimeloyl-D-alanyl-D-alanine in the cytosol. UDP-N-acetylmuramoyl-L-alanyl-D-glutamyl-meso-2,6-diaminopimeloyl-D-alanyl-D-alanine synthetase (EC 6.3.2.10), encoded by WP_003976727.1.
- Undecaprenyl phosphate + UDP-N-acetylmuramoyl-L-alanyl-D-glutamyl-meso-2,6-diaminopimeloyl-D-alanyl-D-alanine -> Undecaprenyl-diphospho-N-acetylmuramoyl-L-alanyl-D-glutamyl-meso-2,6-diaminopimeloyl-D-alanyl-D-alanine + UMP in the cytosol. Phospho-N-acetylmuramoyl-pentapeptide-transferase (meso-2,6-diaminopimelate) (EC 2.7.8.13), encoded by WP_003976728.1.
- UDP-N-acetyl-D-glucosamine + Undecaprenyl-diphospho-N-acetylmuramoyl-L-alanyl-D-glutamyl-meso-2,6-diaminopimeloyl-D-alanyl-D-alanine -> H+ + Undecaprenyl-diphospho-N-acetylmuramoyl-(N-acetylglucosamine)-L-ala-D-glu-meso-2,6-diaminopimeloyl-D-ala-D-ala + UDP in the cytosol. UDP-N-acetylglucosamine-N-acetylmuramyl-(pentapeptide)pyrophosphoryl-undecaprenol N-acetylglucosamine transferase (EC 2.4.1.227), encoded by WP_003976731.1.
- Undecaprenyl-diphospho-N-acetylmuramoyl-(N-acetylglucosamine)-L-ala-D-glu-meso-2,6-diaminopimeloyl-D-ala-D-ala [cytosol] <-> Undecaprenyl-diphospho-N-acetylmuramoyl-(N-acetylglucosamine)-L-ala-D-glu-meso-2,6-diaminopimeloyl-D-ala-D-ala [extracellular space]. PBP substrate translocator, encoded by WP_003977439.1.
- Two linked disacharide pentapeptide murein units (uncrosslinked, middle of chain) + Undecaprenyl-diphospho-N-acetylmuramoyl-(N-acetylglucosamine)-L-ala-D-glu-meso-2,6-diaminopimeloyl-D-ala-D-ala -> H+ + Three linked disacharide pentapeptide murein units (uncrosslinked, middle of chain) + Undecaprenyl diphosphate in the extracellular space. Murein polymerizing transglycosylase 2 (three linked units), encoded by WP_011029098.1.
- Three linked disacharide pentapeptide murein units (uncrosslinked, middle of chain) -> 2 D-Alanine + Three disacharide linked murein units (pentapeptide crosslinked tetrapeptide (A2pm->D-ala) tetrapeptide corsslinked tetrapeptide (A2pm->D-ala)) (middle of chain) in the extracellular space. Murein crosslinking transpeptidase 1A:(A2pm->D-ala) (periplasm), encoded by WP_011029098.1.
- H2O + Three disacharide linked murein units (pentapeptide crosslinked tetrapeptide (A2pm->D-ala) tetrapeptide corsslinked tetrapeptide (A2pm->D-ala)) (middle of chain) -> D-Alanine + Three disacharide linked murein units (tetrapeptide crosslinked tetrapeptide (A2pm->D-ala) & tetrapeptide corsslinked tetrapeptide (A2pm->D-ala)) (middle of chain) in the extracellular space. Murein D,D-carboxypeptidase (murein5px4px4p) (periplasm) (EC 3.4.16.4), encoded by WP_011029243.1.
- 2 Undecaprenyl-diphospho-N-acetylmuramoyl-(N-acetylglucosamine)-L-ala-D-glu-meso-2,6-diaminopimeloyl-D-ala-D-ala -> 2 H+ + Two linked disacharide pentapeptide murein units (uncrosslinked, middle of chain) + 2 Undecaprenyl diphosphate in the extracellular space. Murein polymerizing transglycosylase, encoded by WP_011029098.1.
- Two linked disacharide pentapeptide murein units (uncrosslinked, middle of chain) -> D-Alanine + Two disacharide linked murein units, pentapeptide crosslinked tetrapeptide (A2pm->D-ala) (middle of chain) in the extracellular space. Murein crosslinking transpeptidase 1A:(A2pm->D-ala) (periplasm), encoded by WP_011029098.1.
- H2O + Two disacharide linked murein units, pentapeptide crosslinked tetrapeptide (A2pm->D-ala) (middle of chain) -> D-Alanine + Two disacharide linked murein units, tetrapeptide corsslinked tetrapeptide (A2pm->D-ala) (middle of chain) in the extracellular space. Murein D,D-carboxypeptidase (murein5px4p) (periplasm) (EC 3.4.16.4), encoded by WP_011029243.1.
- Two linked disacharide pentapeptide murein units (uncrosslinked, middle of chain) -> D-Alanyl-D-alanine + Two disacharide linked murein units, pentapeptide corsslinked tripeptide (A2pm->A2pm) (middle of chain) in the extracellular space. Murein crosslinking transpeptidase 1B:(A2pm->A2pm) (periplasm), encoded by WP_011029098.1.
- H2O + Two linked disacharide pentapeptide murein units (uncrosslinked, middle of chain) -> D-Alanine + Two linked disacharide pentapeptide and tetrapeptide murein units (uncrosslinked, middle of chain) in the extracellular space. Murein D,D-carboxypeptidase (murein5p5p) (periplasm) (EC 3.4.16.4), encoded by WP_011029243.1.
- H2O + Two linked disacharide pentapeptide and tetrapeptide murein units (uncrosslinked, middle of chain) -> D-Alanine + Two linked disacharide tetrapeptide murein units (uncrosslinked, middle of chain) in the extracellular space. Murein D,D-carboxypeptidase (murein5p4p) (periplasm) (EC 3.4.16.4), encoded by WP_011029243.1.
- ATP [cytosol] + CoA [cytosol] + Decanoate (n-C10:0) [periplasm] + H+ [periplasm] -> AMP [cytosol] + Decanoyl-CoA (n-C10:0CoA) [cytosol] + H+ [cytosol] + Diphosphate [cytosol]. Fatty-acid-CoA ligase (decanoate transport via vectoral Co-A coupling), encoded by WP_003978555.1 or WP_011028155.1 or WP_011028977.1 or WP_011029376.1 or WP_161269986.1.
- Decanoyl-CoA (n-C10:0CoA) + H2O -> CoA + Decanoate (n-C10:0) + H+ in the cytosol. Fatty-acid-CoA thioesterase (decanoate) (EC 3.1.2.2), encoded by WP_011028576.1.
- ATP [cytosol] + CoA [cytosol] + Dodecanoate (n-C12:0) [periplasm] + H+ [periplasm] -> AMP [cytosol] + Dodecanoyl-CoA (n-C12:0CoA) [cytosol] + H+ [cytosol] + Diphosphate [cytosol]. Fatty-acid-CoA ligase (dodecanoate transport via vectoral Co-A coupling), encoded by WP_003978555.1 or WP_011028155.1 or WP_011028977.1 or WP_011029376.1 or WP_161269986.1.
- Dodecanoyl-CoA (n-C12:0CoA) + H2O -> CoA + Dodecanoate (n-C12:0) + H+ in the cytosol. Fatty-acid-CoA thioesterase (dodecanoate) (EC 3.1.2.2), encoded by WP_011028576.1.
- ATP [cytosol] + CoA [cytosol] + H+ [periplasm] + Tetradecanoate (n-C14:0) [periplasm] -> AMP [cytosol] + H+ [cytosol] + Diphosphate [cytosol] + Tetradecanoyl-CoA (n-C14:0CoA) [cytosol]. Fatty-acid-CoA ligase (tetradecanoate transport via vectoral Co-A coupling), encoded by WP_003978555.1 or WP_011028155.1 or WP_011028977.1 or WP_011029376.1 or WP_161269986.1.
- H2O + Tetradecanoyl-CoA (n-C14:0CoA) -> CoA + H+ + Tetradecanoate (n-C14:0) in the cytosol. Fatty-acid-CoA thioesterase (tetradecanoate) (EC 3.1.2.2), encoded by WP_011028576.1 or WP_030873063.1.
- ATP [cytosol] + CoA [cytosol] + H+ [periplasm] + Tetradecenoate (n-C14:1) [periplasm] -> AMP [cytosol] + H+ [cytosol] + Diphosphate [cytosol] + Tetradecenoyl-CoA (n-C14:1CoA) [cytosol]. Fatty-acid-CoA ligase (tetradecenoate transport via vectoral Co-A coupling), encoded by WP_003978555.1 or WP_011028155.1 or WP_011028977.1 or WP_011029376.1 or WP_161269986.1.
- H2O + Tetradecenoyl-CoA (n-C14:1CoA) -> CoA + H+ + Tetradecenoate (n-C14:1) in the cytosol. Fatty-acid-CoA thioesterase (tetradecenoate), encoded by WP_011028576.1.
- ATP [cytosol] + CoA [cytosol] + H+ [periplasm] + Hexadecanoate (n-C16:0) [periplasm] -> AMP [cytosol] + H+ [cytosol] + Palmitoyl-CoA (n-C16:0CoA) [cytosol] + Diphosphate [cytosol]. Fatty-acid-CoA ligase (hexadecanoate transport via vectoral Co-A coupling), encoded by WP_003978555.1 or WP_011028155.1 or WP_011028977.1 or WP_011029376.1 or WP_161269986.1.
- H2O + Palmitoyl-CoA (n-C16:0CoA) -> CoA + H+ + Hexadecanoate (n-C16:0) in the cytosol. Fatty-acid-CoA thioesterase (hexadecanoate) (EC 3.1.2.22), encoded by WP_011028576.1 or WP_030873063.1.
- ATP [cytosol] + CoA [cytosol] + H+ [periplasm] + Hexadecenoate (n-C16:1) [periplasm] -> AMP [cytosol] + H+ [cytosol] + Hexadecenoyl-CoA (n-C16:1CoA) [cytosol] + Diphosphate [cytosol]. Fatty-acid-CoA ligase (hexadecenoate transport via vectoral Co-A coupling), encoded by WP_003978555.1 or WP_011028155.1 or WP_011028977.1 or WP_011029376.1 or WP_161269986.1.
- H2O + Hexadecenoyl-CoA (n-C16:1CoA) -> CoA + H+ + Hexadecenoate (n-C16:1) in the cytosol. Fatty-acid-CoA thioesterase (hexadecenoate), encoded by WP_011028576.1 or WP_030873063.1.
- ATP [cytosol] + CoA [cytosol] + H+ [periplasm] + Octadecanoate (n-C18:0) [periplasm] -> AMP [cytosol] + H+ [cytosol] + Diphosphate [cytosol] + Stearoyl-CoA (n-C18:0CoA) [cytosol]. Fatty-acid-CoA ligase (octadecanoate transport via vectoral Co-A coupling), encoded by WP_003978555.1 or WP_011028155.1 or WP_011028977.1 or WP_011029376.1 or WP_161269986.1.
- H2O + Stearoyl-CoA (n-C18:0CoA) -> CoA + H+ + Octadecanoate (n-C18:0) in the cytosol. Fatty-acid-CoA thioesterase (octadecanoate) (EC 3.1.2.2), encoded by WP_011028576.1.
- ATP [cytosol] + CoA [cytosol] + H+ [periplasm] + Octadecenoate (n-C18:1) [periplasm] -> AMP [cytosol] + H+ [cytosol] + Octadecenoyl-CoA (n-C18:1CoA) [cytosol] + Diphosphate [cytosol]. Fatty-acid-CoA ligase (octadecenoate transport via vectoral Co-A coupling), encoded by WP_003978555.1 or WP_011028155.1 or WP_011028977.1 or WP_011029376.1 or WP_161269986.1.
- H2O + Octadecenoyl-CoA (n-C18:1CoA) -> CoA + H+ + Octadecenoate (n-C18:1) in the cytosol. Fatty-acid-CoA thioesterase (octadecenoate), encoded by WP_011028576.1.
- ATP [cytosol] + CoA [cytosol] + H+ [periplasm] + Hexanoate (n-C6:0) [periplasm] -> AMP [cytosol] + H+ [cytosol] + Hexanoyl-CoA (n-C6:0CoA) [cytosol] + Diphosphate [cytosol]. Fatty-acid-CoA ligase (hexanoate transport via vectoral Co-A coupling), encoded by WP_003978555.1 or WP_011028155.1 or WP_011028977.1 or WP_011029376.1 or WP_161269986.1.
- H2O + Hexanoyl-CoA (n-C6:0CoA) -> CoA + H+ + Hexanoate (n-C6:0) in the cytosol. Fatty-acid-CoA thioesterase (hexanoate), encoded by WP_011028576.1.
- ATP [cytosol] + CoA [cytosol] + H+ [periplasm] + Octanoate (n-C8:0) [periplasm] -> AMP [cytosol] + H+ [cytosol] + Octanoyl-CoA (n-C8:0CoA) [cytosol] + Diphosphate [cytosol]. Fatty-acid-CoA ligase (octanoate transport via vectoral Co-A coupling), encoded by WP_003978555.1 or WP_011028155.1 or WP_011028977.1 or WP_011029376.1 or WP_161269986.1.
- H2O + Octanoyl-CoA (n-C8:0CoA) -> CoA + H+ + Octanoate (n-C8:0) in the cytosol. Fatty-acid-CoA thioesterase (octanoate), encoded by WP_011028576.1.
- Acetyl-CoA + D-Glucosamine 1-phosphate -> N-Acetyl-D-glucosamine 1-phosphate + CoA + H+ in the cytosol. Glucosamine-1-phosphate N-acetyltransferase (EC 2.3.1.157), encoded by WP_003975692.1 or WP_011031156.1.
- N-Acetyl-D-glucosamine 1-phosphate + H+ + UTP -> Diphosphate + UDP-N-acetyl-D-glucosamine in the cytosol. UDP-N-acetylglucosamine diphosphorylase (EC 2.7.7.23), encoded by WP_003975692.1 or WP_011031156.1.
- Phosphoenolpyruvate + UDP-N-acetyl-D-glucosamine -> Phosphate + UDP-N-acetyl-3-O-(1-carboxyvinyl)-D-glucosamine in the cytosol. UDP-N-acetylglucosamine 1-carboxyvinyltransferase (EC 2.5.1.7), encoded by WP_003972925.1 or WP_003975861.1.
- H+ + NADPH + UDP-N-acetyl-3-O-(1-carboxyvinyl)-D-glucosamine -> NADP+ + UDP-N-acetylmuramate in the cytosol. UDP-N-acetylenolpyruvoylglucosamine reductase (EC 1.3.1.98), encoded by WP_161270166.1.
- L-Alanine + ATP + UDP-N-acetylmuramate -> ADP + H+ + Phosphate + UDP-N-acetylmuramoyl-L-alanine in the cytosol. UDP-N-acetylmuramoyl-L-alanine synthetase (EC 6.3.2.8), encoded by WP_011030625.1.
- ATP + D-Glutamate + UDP-N-acetylmuramoyl-L-alanine -> ADP + H+ + Phosphate + UDP-N-acetylmuramoyl-L-alanyl-D-glutamate in the cytosol. UDP-N-acetylmuramoyl-L-alanyl-D-glutamate synthetase (EC 6.3.2.9), encoded by WP_003976729.1.
- Meso-2,6-Diaminoheptanedioate + ATP + UDP-N-acetylmuramoyl-L-alanyl-D-glutamate -> ADP + H+ + Phosphate + UDP-N-acetylmuramoyl-L-alanyl-D-gamma-glutamyl-meso-2,6-diaminopimelate in the cytosol. UDP-N-acetylmuramoyl-L-alanyl-D-glutamyl-meso-2,6-diaminopimelate synthetase (EC 6.3.2.13), encoded by WP_003977619.1 or WP_011028131.1.
- D-Glucose 1-phosphate + H+ + UTP -> Diphosphate + UDPglucose in the cytosol. UTP-glucose-1-phosphate uridylyltransferase (irreversible) (EC 2.7.7.9), encoded by WP_003975635.1 or WP_011031156.1.
- H2O + 2 NAD+ + UDPglucose -> 3 H+ + 2 NADH + UDP-D-glucuronate in the cytosol. UDPglucose 6-dehydrogenase (EC 1.1.1.22), encoded by WP_003973927.1 or WP_003975759.1 or WP_011027071.1.
- D-Fructose 6-phosphate + L-Glutamine -> D-Glucosamine 6-phosphate + L-Glutamate in the cytosol. Glutamine-fructose-6-phosphate transaminase (EC 2.6.1.16), encoded by WP_003974233.1 or WP_003976011.1.
- D-Glucosamine 1-phosphate <-> D-Glucosamine 6-phosphate in the cytosol. Phosphoglucosamine mutase (EC 5.4.2.10), no gene assigned.
- D-Glutamate <-> L-Glutamate in the cytosol. Glutamate racemase (EC 5.1.1.3), encoded by WP_161269969.1.
- H2O + Two linked disacharide pentapeptide and tripeptide murein units (uncrosslinked, middle of chain) -> D-Alanine + Two linked disacharide tetrapeptide and tripeptide murein units (uncrosslinked, middle of chain) in the extracellular space. Murein D,D-carboxypeptidase (murein5p3p) (periplasm) (EC 3.4.16.4), encoded by WP_011029243.1.
- H2O + 1D-myo-Inositol 1-phosphate -> Myo-Inositol + Phosphate in the cytosol. Myo-inositol 1-phosphatase (EC 3.1.3.25), encoded by WP_003972533.1 or WP_011030503.1 or WP_161270442.1.
- DTDP-4-dehydro-6-deoxy-L-mannose + H+ + NADPH -> DTDP-L-rhamnose + NADP+ in the cytosol. DTDP-4-dehydrorhamnose reductase (EC 1.1.1.133), encoded by WP_011031499.1.
- H2O + Undecaprenyl diphosphate -> H+ + Phosphate + Undecaprenyl phosphate in the cytosol. Undecaprenyl-diphosphatase, encoded by WP_003974837.1 or WP_003977503.1 or WP_011030852.1.
- GDP-D-mannose + H2O -> GMP + 2 H+ + D-Mannose 1-phosphate in the cytosol. GDP-mannose phyrophosphatase (EC 3.6.1.21), encoded by WP_011026985.1.
- GDP + H+ + D-Mannose 1-phosphate -> GDP-D-mannose + Phosphate in the cytosol. Mannose-1-phosphate guanylyltransferase (GDP) (EC 2.7.7.22), encoded by WP_011028729.1.

Genes: WP_003971753.1, WP_003973892.1, WP_003977492.1, WP_011027734.1, WP_037666015.1, WP_011028323.1, WP_011030513.1, WP_011030514.1, WP_003978314.1, WP_011030521.1, WP_003973434.1, WP_011029110.1, WP_011029785.1, WP_011028576.1, WP_030873063.1, WP_003978555.1, WP_011028155.1, WP_011028977.1, WP_011029376.1, WP_161269986.1, WP_003975692.1, WP_011031156.1, WP_003975635.1, WP_011026985.1, WP_003974233.1, WP_003976011.1, WP_161269969.1, WP_011028729.1, WP_011029098.1, WP_011029243.1, WP_003972533.1, WP_011030503.1, WP_161270442.1, WP_003976728.1, WP_011031499.1, WP_003977619.1, WP_011028131.1, WP_003977439.1, WP_003972925.1, WP_003975861.1, WP_003976731.1, WP_003976729.1, WP_011030625.1, WP_161270166.1, WP_003974837.1, WP_003977503.1, WP_011030852.1, WP_003973927.1, WP_003975759.1, WP_011027071.1, WP_003976727.1

Subsystem: Cell Envelope Biosynthesis